Chang2011_MetabolicNetworkReconstruction_ChlamydomonasReinhardtii (WiFuchs/cvmax): Valine, leucine and isoleucine biosynthesis
Organism: Chlamydomonas reinhardtii
25 reactions and 15 genes.

- (R)-2,3-Dihydroxy-3-methylpentanoate -> (S)-3-Methyl-2-oxopentanoate + H2O in the cytosol. dihydroxy-acid dehydratase, encoded by CRv4_Au5.s4.g11753.t1.
- (S)-3-Methyl-2-oxopentanoate + L-Glutamate <-> 2-Oxoglutarate + L-Isoleucine in the cytosol. branched-chain-amino-acid transaminase, encoded by CRv4_Au5.s10.g799.t1.
- 2-Oxoglutarate + L-Leucine <-> 4-Methyl-2-oxopentanoate + L-Glutamate in the cytosol. branched-chain-amino-acid transaminase, glutamate forming, encoded by CRv4_Au5.s10.g799.t1.
- 2-Oxoglutarate + L-Valine -> 3-Methyl-2-oxobutanoate + L-Glutamate in the cytosol. branched-chain-amino-acid transaminase, valine forming, encoded by CRv4_Au5.s10.g799.t1.
- 3-Methyl-2-oxobutanoate + Acetyl-CoA + H2O -> 3-Carboxy-3-hydroxy-4-methylpentanoate + Coenzyme A + H+ in the cytosol. 2-isopropylmalate synthase, encoded by CRv4_Au5.s6.g12572.t1.
- 3-Carboxy-3-hydroxy-4-methylpentanoate <-> 2-Isopropylmaleate + H2O in the cytosol. 3-isopropylmalate dehydratase, encoded by CRv4_Au5.s1.g1060.t1 and CRv4_Au5.s6.g12448.t1.
- 2-Isopropylmaleate + H2O <-> 3-Carboxy-2-hydroxy-4-methylpentanoate in the cytosol. 3-isopropylmalate dehydratase, 3-Carboxy-2-hydroxy-4-methylpentanoate forming, encoded by CRv4_Au5.s1.g1060.t1 and CRv4_Au5.s6.g12448.t1.
- 3-Carboxy-2-hydroxy-4-methylpentanoate + Nicotinamide adenine dinucleotide -> 3-Carboxy-4-methyl-2-oxopentanoate + H+ + Nicotinamide adenine dinucleotide - reduced in the cytosol. 3-isopropylmalate dehydrogenase, encoded by CRv4_Au5.s7.g13944.t1.
- 3-Carboxy-4-methyl-2-oxopentanoate + H+ -> 4-Methyl-2-oxopentanoate + CO2 in the cytosol. 4-Methyl-2-oxopentanoate conversion, no gene assigned.
- ATP + L-Isoleucine + tRNA(Ile) -> AMP + L-Isoleucyl-tRNA(Ile) + Diphosphate in the cytosol. isoleucine---tRNA ligase, encoded by CRv4_Au5.s16.g6096.t1.
- (R)-2,3-Dihydroxy-3-methylbutanoate -> 3-Methyl-2-oxobutanoate + H2O in the cytosol. dihydroxy-acid dehydratase, 3-Methyl-2-oxobutanoate, encoded by CRv4_Au5.s4.g11753.t1.
- (S)-2-Acetolactate <-> 3-Hydroxy-3-methyl-2-oxobutanoic acid in the chloroplast. ketol-acid reductoisomerase,  3-Hydroxy-3-methyl-2-oxobutanoic acid forming, encoded by CRv4_Au5.s10.g343.t1.
- 3-Hydroxy-3-methyl-2-oxobutanoic acid + H+ + Nicotinamide adenine dinucleotide phosphate - reduced -> (R)-2,3-Dihydroxy-3-methylbutanoate + Nicotinamide adenine dinucleotide phosphate in the chloroplast. ketol-acid reductoisomerase, (R)-2,3-Dihydroxy-3-methylbutanoate forming, encoded by CRv4_Au5.s10.g343.t1.
- (R)-2,3-Dihydroxy-3-methylbutanoate -> 3-Methyl-2-oxobutanoate + H2O in the chloroplast. dihydroxy-acid dehydratase, 3-Methyl-2-oxobutanoate, chloroplast, encoded by CRv4_Au5.s4.g11753.t1.
- ATP + L-Leucine + tRNA(Leu) -> AMP + L-Leucyl-tRNA(Leu) + Diphosphate in the cytosol. leucine---tRNA ligase, encoded by CRv4_Au5.s13.g4634.t1 or CRv4_Au5.s6.g13269.t1.
- L-Threonine -> 2-Oxobutanoate + Ammonium in the chloroplast. threonine ammonia-lyase (EC 4.3.1.19), encoded by CRv4_Au5.s2.g8272.t1.
- 2-(alpha-Hydroxyethyl)thiamine diphosphate + 2-Oxobutanoate -> (S)-2-Aceto-2-hydroxybutanoate + Thiamine diphosphate in the chloroplast. acetolactate synthase, 2-Aceto-2-hydroxybutanoate forming, encoded by CRv4_Au5.s23.g9893.t1 and CRv4_Au5.s29.g10106.t1.
- (S)-2-Aceto-2-hydroxybutanoate <-> (R)-3-Hydroxy-3-methyl-2-oxopentanoate in the chloroplast. ketol-acid reductoisomerase (EC 1.1.1.86, 5.4.99.3), encoded by CRv4_Au5.s10.g343.t1.
- (R)-3-Hydroxy-3-methyl-2-oxopentanoate + H+ + Nicotinamide adenine dinucleotide phosphate - reduced -> (R)-2,3-Dihydroxy-3-methylpentanoate + Nicotinamide adenine dinucleotide phosphate in the chloroplast. ketol-acid reductoisomerase, (R)-2,3-Dihydroxy-3-methylpentanoate forming, encoded by CRv4_Au5.s10.g343.t1.
- (R)-2,3-Dihydroxy-3-methylpentanoate -> (S)-3-Methyl-2-oxopentanoate + H2O in the chloroplast. dihydroxy-acid dehydratase, chloroplast (EC 4.2.1.9), encoded by CRv4_Au5.s4.g11753.t1.
- (S)-3-Methyl-2-oxopentanoate + L-Glutamate <-> 2-Oxoglutarate + L-Isoleucine in the chloroplast. branched-chain-amino-acid transaminase, chloroplast (EC 2.6.1.42), encoded by CRv4_Au5.s10.g799.t1.
- 2-Oxoglutarate + L-Leucine <-> 4-Methyl-2-oxopentanoate + L-Glutamate in the chloroplast. branched-chain-amino-acid transaminase, glutamate forming, chloroplast, encoded by CRv4_Au5.s10.g799.t1.
- 2-Oxoglutarate + L-Valine -> 3-Methyl-2-oxobutanoate + L-Glutamate in the chloroplast. branched-chain-amino-acid transaminase, valine forming, chloroplast, encoded by CRv4_Au5.s10.g799.t1.
- ATP + tRNA(Val) + L-Valine -> AMP + Diphosphate + L-Valyl-tRNA(Val) in the cytosol. valine---tRNA ligase, encoded by CRv4_Au5.s12.g3806.t1 or CRv4_Au5.s7.g14442.t1.
- ATP + tRNA(Val) + L-Valine -> AMP + Diphosphate + L-Valyl-tRNA(Val) in the chloroplast. valine---tRNA ligase, chloroplast (EC 6.1.1.9), encoded by CRv4_Au5.s12.g3806.t1 or CRv4_Au5.s7.g14442.t1.